One subsystem of NT5032 (franciscozorrilla/melanie_screen_GEMs), a genome-scale metabolic model of an organism or community that the file does not name: 3 reactions and 1 gene.
The model file names no subsystems; reactions are grouped by the subsystem or pathway that their identifiers have in BiGG, VMH, KEGG or MetaCyc, so a group may be only a fragment of its pathway.

reaction | equation | compartment | EC | gene rule | PMID
Ferredoxin---NADP+ reductase | H+ + NADP+ + 2 Reduced ferredoxin ⇌ NADPH + 2 Oxidized ferredoxin | cytosol | 1.18.1.2 | - | -
Mehler reaction | H+ + NADPH + 0.5 O2 → H2O + NADP+ | cytosol | 1.6.3.2 | NZ_CP075979_1_317 | -
Succinate dehydrogenase (periplasm) | Succinate [cytosol] + Plastoquinone [periplasm] → Fumarate [cytosol] + Plastoquinol [periplasm] | several | - | - | -

Subsystem: Photosynthesis